v1 (niazchebuet/mazie_CH): Zeatin biosynthesis (part 1 of 3)
Organism: Zea mays
33 reactions and 164 genes.
The model file names no subsystems; reactions are grouped by the subsystem or pathway that their identifiers have in BiGG, VMH, KEGG or MetaCyc, so a group may be only a fragment of its pathway.

reaction | equation | compartment | EC | gene rule | PMID
R01122[c]: delta2-isopentenyl-diphosphate tRNA isopentenyltransferase | tRNA + Dimethylallyl Diphosphate -> Diphosphate + tRNA Containing 6-Isopentenyladenosine |  Bundle sheath cytosol | - | LOC103636191 or IPT4 or LOC103636191 or LOC100174970 or LOC103636191 or LOC103630695 or LOC103636191 or AC210013.4_FGP005 or LOC103636191 or LOC103651988 or LOC103636191 or LOC100158231 or LOC103636191 or LOC103651327 or LOC103636191 or LOC103646537 or LOC103636191 or LOC103649047 or LOC103636191 or LOC103644233 or IPT4 or LOC100174970 or IPT4 or LOC103630695 or IPT4 or AC210013.4_FGP005 or IPT4 or LOC103651988 or IPT4 or LOC100158231 or IPT4 or LOC103651327 or IPT4 or LOC103646537 or IPT4 or LOC103649047 or IPT4 or LOC103644233 or LOC100174970 or LOC103630695 or LOC100174970 or AC210013.4_FGP005 or LOC100174970 or LOC103651988 or LOC100174970 or LOC100158231 or LOC100174970 or LOC103651327 or LOC100174970 or LOC103646537 or LOC100174970 or LOC103649047 or LOC100174970 or LOC103644233 or LOC103630695 or AC210013.4_FGP005 or LOC103630695 or LOC103651988 or LOC103630695 or LOC100158231 or LOC103630695 or LOC103651327 or LOC103630695 or LOC103646537 or LOC103630695 or LOC103649047 or LOC103630695 or LOC103644233 or AC210013.4_FGP005 or LOC103651988 or AC210013.4_FGP005 or LOC100158231 or AC210013.4_FGP005 or LOC103651327 or AC210013.4_FGP005 or LOC103646537 or AC210013.4_FGP005 or LOC103649047 or AC210013.4_FGP005 or LOC103644233 or LOC103651988 or LOC100158231 or LOC103651988 or LOC103651327 or LOC103651988 or LOC103646537 or LOC103651988 or LOC103649047 or LOC103651988 or LOC103644233 or LOC100158231 or LOC103651327 or LOC100158231 or LOC103646537 or LOC100158231 or LOC103649047 or LOC100158231 or LOC103644233 or LOC103651327 or LOC103646537 or LOC103651327 or LOC103649047 or LOC103651327 or LOC103644233 or LOC103646537 or LOC103649047 or LOC103646537 or LOC103644233 or LOC103649047 or LOC103644233 | -
R08077[c]: rxn07866 | tRNA Containing 6-Isopentenyladenosine -> Cis-Prenyl-tRNA |  Bundle sheath cytosol | - | - | -
R08078[c]: rxn07867 | Cis-Prenyl-tRNA -> Cis-Zeatin Riboside Monophosphate |  Bundle sheath cytosol | - | - | -
R08079[c]: rxn07868 | H2O + Cis-Zeatin Riboside Monophosphate -> Orthophosphate + Cis-Zeatin Riboside |  Bundle sheath cytosol | - | - | -
R08080[c]: rxn07869 | H2O + Cis-Zeatin Riboside -> D-Ribose + Cis-Zeatin |  Bundle sheath cytosol | - | - | -
R08072[c]: rxn07861 | H2O + Isopentenyl Adenosine <-> D-Ribose + N6-(Delta2-Isopentenyl)-Adenine |  Bundle sheath cytosol | - | - | -
R08073[c]: rxn07862 | H2O + Trans-Zeatin Riboside <-> D-Ribose + Zeatin |  Bundle sheath cytosol | - | - | -
R05708[c]: N6-dimethylallyladenine (acceptor) oxidoreductase | H2O + Acceptor + N6-(Delta2-Isopentenyl)-Adenine <-> Donor-H2 + Adenine + 3-Methyl-2-Butenal |  Bundle sheath cytosol | - | LOC103641859 or LOC103640050 or LOC103641859 or LOC100526749 or LOC103641859 or LOC542056 or LOC103641859 or LOC100526752 or LOC103641859 or GRMZM2G170446 or LOC103641859 or LOC100526747 or LOC103641859 or LOC100526747 or LOC103641859 or LOC103654801 or LOC103641859 or LOC542585 or LOC103641859 or LOC542507 or LOC103641859 or LOC100272805 or LOC103641859 or LOC100526753 or LOC103641859 or LOC100280446 or LOC103641859 or LOC100526750 or LOC103640050 or LOC100526749 or LOC103640050 or LOC542056 or LOC103640050 or LOC100526752 or LOC103640050 or GRMZM2G170446 or LOC103640050 or LOC100526747 or LOC103640050 or LOC100526747 or LOC103640050 or LOC103654801 or LOC103640050 or LOC542585 or LOC103640050 or LOC542507 or LOC103640050 or LOC100272805 or LOC103640050 or LOC100526753 or LOC103640050 or LOC100280446 or LOC103640050 or LOC100526750 or LOC100526749 or LOC542056 or LOC100526749 or LOC100526752 or LOC100526749 or GRMZM2G170446 or LOC100526749 or LOC100526747 or LOC100526749 or LOC100526747 or LOC100526749 or LOC103654801 or LOC100526749 or LOC542585 or LOC100526749 or LOC542507 or LOC100526749 or LOC100272805 or LOC100526749 or LOC100526753 or LOC100526749 or LOC100280446 or LOC100526749 or LOC100526750 or LOC542056 or LOC100526752 or LOC542056 or GRMZM2G170446 or LOC542056 or LOC100526747 or LOC542056 or LOC100526747 or LOC542056 or LOC103654801 or LOC542056 or LOC542585 or LOC542056 or LOC542507 or LOC542056 or LOC100272805 or LOC542056 or LOC100526753 or LOC542056 or LOC100280446 or LOC542056 or LOC100526750 or LOC100526752 or GRMZM2G170446 or LOC100526752 or LOC100526747 or LOC100526752 or LOC100526747 or LOC100526752 or LOC103654801 or LOC100526752 or LOC542585 or LOC100526752 or LOC542507 or LOC100526752 or LOC100272805 or LOC100526752 or LOC100526753 or LOC100526752 or LOC100280446 or LOC100526752 or LOC100526750 or GRMZM2G170446 or LOC100526747 or GRMZM2G170446 or LOC100526747 or GRMZM2G170446 or LOC103654801 or GRMZM2G170446 or LOC542585 or GRMZM2G170446 or LOC542507 or GRMZM2G170446 or LOC100272805 or GRMZM2G170446 or LOC100526753 or GRMZM2G170446 or LOC100280446 or GRMZM2G170446 or LOC100526750 or LOC100526747 or LOC100526747 or LOC100526747 or LOC103654801 or LOC100526747 or LOC542585 or LOC100526747 or LOC542507 or LOC100526747 or LOC100272805 or LOC100526747 or LOC100526753 or LOC100526747 or LOC100280446 or LOC100526747 or LOC100526750 or LOC100526747 or LOC103654801 or LOC100526747 or LOC542585 or LOC100526747 or LOC542507 or LOC100526747 or LOC100272805 or LOC100526747 or LOC100526753 or LOC100526747 or LOC100280446 or LOC100526747 or LOC100526750 or LOC103654801 or LOC542585 or LOC103654801 or LOC542507 or LOC103654801 or LOC100272805 or LOC103654801 or LOC100526753 or LOC103654801 or LOC100280446 or LOC103654801 or LOC100526750 or LOC542585 or LOC542507 or LOC542585 or LOC100272805 or LOC542585 or LOC100526753 or LOC542585 or LOC100280446 or LOC542585 or LOC100526750 or LOC542507 or LOC100272805 or LOC542507 or LOC100526753 or LOC542507 or LOC100280446 or LOC542507 or LOC100526750 or LOC100272805 or LOC100526753 or LOC100272805 or LOC100280446 or LOC100272805 or LOC100526750 or LOC100526753 or LOC100280446 or LOC100526753 or LOC100526750 or LOC100280446 or LOC100526750 | -
R01122[d]: delta2-isopentenyl-diphosphate tRNA isopentenyltransferase | tRNA + Dimethylallyl Diphosphate -> Diphosphate + tRNA Containing 6-Isopentenyladenosine |  Mesophyll cytosol | - | LOC103636191 or IPT4 or LOC103636191 or LOC100174970 or LOC103636191 or LOC103630695 or LOC103636191 or AC210013.4_FGP005 or LOC103636191 or LOC103651988 or LOC103636191 or LOC100158231 or LOC103636191 or LOC103651327 or LOC103636191 or LOC103646537 or LOC103636191 or LOC103649047 or LOC103636191 or LOC103644233 or IPT4 or LOC100174970 or IPT4 or LOC103630695 or IPT4 or AC210013.4_FGP005 or IPT4 or LOC103651988 or IPT4 or LOC100158231 or IPT4 or LOC103651327 or IPT4 or LOC103646537 or IPT4 or LOC103649047 or IPT4 or LOC103644233 or LOC100174970 or LOC103630695 or LOC100174970 or AC210013.4_FGP005 or LOC100174970 or LOC103651988 or LOC100174970 or LOC100158231 or LOC100174970 or LOC103651327 or LOC100174970 or LOC103646537 or LOC100174970 or LOC103649047 or LOC100174970 or LOC103644233 or LOC103630695 or AC210013.4_FGP005 or LOC103630695 or LOC103651988 or LOC103630695 or LOC100158231 or LOC103630695 or LOC103651327 or LOC103630695 or LOC103646537 or LOC103630695 or LOC103649047 or LOC103630695 or LOC103644233 or AC210013.4_FGP005 or LOC103651988 or AC210013.4_FGP005 or LOC100158231 or AC210013.4_FGP005 or LOC103651327 or AC210013.4_FGP005 or LOC103646537 or AC210013.4_FGP005 or LOC103649047 or AC210013.4_FGP005 or LOC103644233 or LOC103651988 or LOC100158231 or LOC103651988 or LOC103651327 or LOC103651988 or LOC103646537 or LOC103651988 or LOC103649047 or LOC103651988 or LOC103644233 or LOC100158231 or LOC103651327 or LOC100158231 or LOC103646537 or LOC100158231 or LOC103649047 or LOC100158231 or LOC103644233 or LOC103651327 or LOC103646537 or LOC103651327 or LOC103649047 or LOC103651327 or LOC103644233 or LOC103646537 or LOC103649047 or LOC103646537 or LOC103644233 or LOC103649047 or LOC103644233 | -
R08077[d]: rxn07866 | tRNA Containing 6-Isopentenyladenosine -> Cis-Prenyl-tRNA |  Mesophyll cytosol | - | - | -
R08078[d]: rxn07867 | Cis-Prenyl-tRNA -> Cis-Zeatin Riboside Monophosphate |  Mesophyll cytosol | - | - | -
R08079[d]: rxn07868 | H2O + Cis-Zeatin Riboside Monophosphate -> Orthophosphate + Cis-Zeatin Riboside |  Mesophyll cytosol | - | - | -
R08080[d]: rxn07869 | H2O + Cis-Zeatin Riboside -> D-Ribose + Cis-Zeatin |  Mesophyll cytosol | - | - | -
R08072[d]: rxn07861 | H2O + Isopentenyl Adenosine <-> D-Ribose + N6-(Delta2-Isopentenyl)-Adenine |  Mesophyll cytosol | - | - | -
R08073[d]: rxn07862 | H2O + Trans-Zeatin Riboside <-> D-Ribose + Zeatin |  Mesophyll cytosol | - | - | -
R05708[d]: N6-dimethylallyladenine (acceptor) oxidoreductase | H2O + Acceptor + N6-(Delta2-Isopentenyl)-Adenine <-> Donor-H2 + Adenine + 3-Methyl-2-Butenal |  Mesophyll cytosol | - | LOC103641859 or LOC103640050 or LOC103641859 or LOC100526749 or LOC103641859 or LOC542056 or LOC103641859 or LOC100526752 or LOC103641859 or GRMZM2G170446 or LOC103641859 or LOC100526747 or LOC103641859 or LOC100526747 or LOC103641859 or LOC103654801 or LOC103641859 or LOC542585 or LOC103641859 or LOC542507 or LOC103641859 or LOC100272805 or LOC103641859 or LOC100526753 or LOC103641859 or LOC100280446 or LOC103641859 or LOC100526750 or LOC103640050 or LOC100526749 or LOC103640050 or LOC542056 or LOC103640050 or LOC100526752 or LOC103640050 or GRMZM2G170446 or LOC103640050 or LOC100526747 or LOC103640050 or LOC100526747 or LOC103640050 or LOC103654801 or LOC103640050 or LOC542585 or LOC103640050 or LOC542507 or LOC103640050 or LOC100272805 or LOC103640050 or LOC100526753 or LOC103640050 or LOC100280446 or LOC103640050 or LOC100526750 or LOC100526749 or LOC542056 or LOC100526749 or LOC100526752 or LOC100526749 or GRMZM2G170446 or LOC100526749 or LOC100526747 or LOC100526749 or LOC100526747 or LOC100526749 or LOC103654801 or LOC100526749 or LOC542585 or LOC100526749 or LOC542507 or LOC100526749 or LOC100272805 or LOC100526749 or LOC100526753 or LOC100526749 or LOC100280446 or LOC100526749 or LOC100526750 or LOC542056 or LOC100526752 or LOC542056 or GRMZM2G170446 or LOC542056 or LOC100526747 or LOC542056 or LOC100526747 or LOC542056 or LOC103654801 or LOC542056 or LOC542585 or LOC542056 or LOC542507 or LOC542056 or LOC100272805 or LOC542056 or LOC100526753 or LOC542056 or LOC100280446 or LOC542056 or LOC100526750 or LOC100526752 or GRMZM2G170446 or LOC100526752 or LOC100526747 or LOC100526752 or LOC100526747 or LOC100526752 or LOC103654801 or LOC100526752 or LOC542585 or LOC100526752 or LOC542507 or LOC100526752 or LOC100272805 or LOC100526752 or LOC100526753 or LOC100526752 or LOC100280446 or LOC100526752 or LOC100526750 or GRMZM2G170446 or LOC100526747 or GRMZM2G170446 or LOC100526747 or GRMZM2G170446 or LOC103654801 or GRMZM2G170446 or LOC542585 or GRMZM2G170446 or LOC542507 or GRMZM2G170446 or LOC100272805 or GRMZM2G170446 or LOC100526753 or GRMZM2G170446 or LOC100280446 or GRMZM2G170446 or LOC100526750 or LOC100526747 or LOC100526747 or LOC100526747 or LOC103654801 or LOC100526747 or LOC542585 or LOC100526747 or LOC542507 or LOC100526747 or LOC100272805 or LOC100526747 or LOC100526753 or LOC100526747 or LOC100280446 or LOC100526747 or LOC100526750 or LOC100526747 or LOC103654801 or LOC100526747 or LOC542585 or LOC100526747 or LOC542507 or LOC100526747 or LOC100272805 or LOC100526747 or LOC100526753 or LOC100526747 or LOC100280446 or LOC100526747 or LOC100526750 or LOC103654801 or LOC542585 or LOC103654801 or LOC542507 or LOC103654801 or LOC100272805 or LOC103654801 or LOC100526753 or LOC103654801 or LOC100280446 or LOC103654801 or LOC100526750 or LOC542585 or LOC542507 or LOC542585 or LOC100272805 or LOC542585 or LOC100526753 or LOC542585 or LOC100280446 or LOC542585 or LOC100526750 or LOC542507 or LOC100272805 or LOC542507 or LOC100526753 or LOC542507 or LOC100280446 or LOC542507 or LOC100526750 or LOC100272805 or LOC100526753 or LOC100272805 or LOC100280446 or LOC100272805 or LOC100526750 or LOC100526753 or LOC100280446 or LOC100526753 or LOC100526750 or LOC100280446 or LOC100526750 | -